A KEGG organism pathway
Organism: Yersinia pseudotuberculosis YPIII (serotype O:3) (Prokaryotes > Bacteria > Enterobacteria > Yersinia)
Derived from the reference map by orthology, which does not show that the pathway is active here.

Interactions and regulation (reference wiring, genes placed by orthology)
  Key: -> activation, -| inhibition, => induced expression, =| repressed expression, --- binding, -+- dissociation, ..> indirect effect, -/- lost interaction, ... state change.
  YPK_1427 [ptsI] -> YPK_1428 [ptsH] (phosphorylation)
  YPK_1428 [ptsH] -> the complex of YPK_1426 [crr] + YPK_1694 [ptsG]; YPK_2996 [nagE]; YPK_1426 [crr]; the complex of YPK_0495 [treB] + YPK_1426 [crr]; the complex of YPK_1145 [celB] + YPK_1144 [celA] + YPK_1146 [celC]; YPK_0026 [cmtB]; the complex of YPK_2466 [manZ] + YPK_2465 [manY] + YPK_2464 [manXa]; the complex of YPK_0992 [agaV] + YPK_0990 [agaE] + YPK_0991 [agaW] + YPK_0989 [agaF]; YPK_0989 [agaF]; the complex of YPK_1546 [ulaA] + YPK_1548 [ulaC] + YPK_1547 [ulaB] (phosphorylation)
  The complex of YPK_1426 [crr] + YPK_1694 [ptsG] is linked to D-Glucose 6-phosphate (relation type not given)
  The complex of YPK_2466 [manZ] + YPK_2465 [manY] + YPK_2464 [manXa] is linked to D-Mannose 6-phosphate (relation type not given)
  YPK_2996 [nagE] is linked to N-Acetyl-D-glucosamine 6-phosphate (relation type not given)
  YPK_1426 [crr] is linked to Maltose 6'-phosphate/D-Glucose 6-phosphate (relation type not given)
  YPK_1426 [crr] is linked to Arbutin 6-phosphate/Salicin 6-phosphate/6-Phospho-beta-D-glucosyl-(1,4)-D-glucose (relation type not given)
  YPK_0989 [agaF] is linked to D-Galactosamine 6-phosphate (relation type not given)
  The complex of YPK_0992 [agaV] + YPK_0990 [agaE] + YPK_0991 [agaW] + YPK_0989 [agaF] is linked to N-Acetyl-D-galactosamine 6-phosphate (relation type not given)
  YPK_1426 [crr] is linked to N-Acetylmuramic acid 6-phosphate (relation type not given)
  The complex of YPK_0495 [treB] + YPK_1426 [crr] is linked to alpha,alpha'-Trehalose 6-phosphate (relation type not given)
  YPK_0026 [cmtB] is linked to D-Mannitol 1-phosphate (relation type not given)
  The complex of YPK_1546 [ulaA] + YPK_1548 [ulaC] + YPK_1547 [ulaB] is linked to L-Ascorbate 6-phosphate (relation type not given)
  The complex of YPK_1145 [celB] + YPK_1144 [celA] + YPK_1146 [celC] is linked to N,N'-Diacetylchitobiose 6'-phosphate/6-Phospho-beta-D-glucosyl-(1,4)-D-glucose (relation type not given)
  YPK_1427 [ptsI] -> YPK_2764 [fruB]/YPK_1428 [ptsH] (phosphorylation)
  YPK_2764 [fruB]/YPK_1428 [ptsH] -> YPK_2762 [fruAb]/YPK_2764 [fruB] (phosphorylation)
  D-Glucose is linked to the complex of YPK_1426 [crr] + YPK_1694 [ptsG] (relation type not given)
  D-Mannose is linked to the complex of YPK_2466 [manZ] + YPK_2465 [manY] + YPK_2464 [manXa] (relation type not given)
  YPK_2763 [fruK] is linked to beta-D-Fructose 1,6-bisphosphate (relation type not given)
  N-Acetyl-D-glucosamine is linked to YPK_2996 [nagE] (relation type not given)
  Maltose/D-Glucose is linked to YPK_1426 [crr] (relation type not given)
  YPK_1034 [ptsP] -> YPK_0501 [ptsO] (phosphorylation)
  YPK_0501 [ptsO] -> YPK_0503 [ptsN] (phosphorylation)
  Arbutin/Salicin/Cellobiose is linked to YPK_1426 [crr] (relation type not given)
  N-Acetyl-D-galactosamine is linked to the complex of YPK_0992 [agaV] + YPK_0990 [agaE] + YPK_0991 [agaW] + YPK_0989 [agaF] (relation type not given)
  D-Galactosamine is linked to YPK_0989 [agaF] (relation type not given)
  Nitrogen is linked to YPK_0503 [ptsN] (relation type not given)
  alpha,alpha-Trehalose is linked to the complex of YPK_0495 [treB] + YPK_1426 [crr] (relation type not given)
  N-Acetylmuramate is linked to YPK_1426 [crr] (relation type not given)
  Mannitol is linked to YPK_0026 [cmtB] (relation type not given)
  Ascorbate is linked to the complex of YPK_1546 [ulaA] + YPK_1548 [ulaC] + YPK_1547 [ulaB] (relation type not given)
  Cellobiose/Chitobiose is linked to the complex of YPK_1145 [celB] + YPK_1144 [celA] + YPK_1146 [celC] (relation type not given)

Genes
  YPK_1427: phosphoenolpyruvate-protein phosphotransferase [K08483; EC 2.7.3.9]
  YPK_1428: Phosphotransferase system, phosphocarrier protein HPr [K02784]
  YPK_1426: PTS system, glucose subfamily, IIA subunit [K02777; EC 2.7.1.-]
  YPK_1694: PTS system, glucose-specific IIBC subunit [K02779; EC 2.7.1.199]
  YPK_2996: PTS system, N-acetylglucosamine-specific IIBC subunit [K02804; EC 2.7.1.193]
  YPK_0495: PTS system, trehalose-specific IIBC subunit [K02819; EC 2.7.1.201]
  YPK_0026: PTS system, mannitol-specific IIC subunit [K02798, K02800; EC 2.7.1.197, 2.7.1.197]
  YPK_1146: phosphotransferase system PTS lactose/cellobiose-specific IIA subunit [K02759; EC 2.7.1.196, 2.7.1.205]
  YPK_1144: phosphotransferase system lactose/cellobiose-specific IIB subunit [K02760; EC 2.7.1.196, 2.7.1.205]
  YPK_1145: PTS system, lactose/cellobiose family IIC subunit [K02761]
  YPK_2464: PTS system, mannose/fructose/sorbose family, IIB subunit [K02793, K02794; EC 2.7.1.191, 2.7.1.191]
  YPK_2465: PTS system, mannose/fructose/sorbose family, IIC subunit [K02795]
  YPK_2466: PTS system, mannose/fructose/sorbose family, IID subunit [K02796]
  YPK_0989: PTS system fructose subfamily IIA component [K02744; EC 2.7.1.-]
  YPK_0992: PTS system, mannose/fructose/sorbose family, IIB subunit [K02745; EC 2.7.1.-]
  YPK_0991: phosphotransferase system PTS sorbose-specific IIC subunit [K02746]
  YPK_0990: PTS system mannose/fructose/sorbose family IID component [K02747]
  YPK_1548: putative PTS IIA-like nitrogen-regulatory protein PtsN [K02821; EC 2.7.1.194]
  YPK_1547: phosphotransferase system lactose/cellobiose-specific IIB subunit [K02822; EC 2.7.1.194]
  YPK_1546: putative sugar-specific permease SgaT/UlaA [K03475]
  YPK_2764: phosphocarrier, HPr family [K02768, K11183; EC 2.7.1.202, 2.7.1.202]
  YPK_2762: PTS system, fructose subfamily, IIC subunit [K02769, K02770; EC 2.7.1.202, 2.7.1.202]
  YPK_2763: 1-phosphofructokinase [K00882; EC 2.7.1.56]
  YPK_1034: PTSINtr with GAF domain, PtsP [K08484; EC 2.7.3.9]
  YPK_0501: Phosphotransferase system, phosphocarrier protein HPr [K08485]
  YPK_0503: PTS IIA-like nitrogen-regulatory protein PtsN [K02806; EC 2.7.1.-]

Compounds on the reference map, across all species
Pyruvate; D-Glucose; Ascorbate; Phosphoenolpyruvate; Sucrose; D-Glucose 6-phosphate; D-Fructose; D-Galactose; N-Acetyl-D-glucosamine; D-Mannose; Cellobiose; Maltose; Lactose; D-Mannose 6-phosphate; D-Glucosamine; D-Glucosamine 6-phosphate; N-Acetyl-D-glucosamine 6-phosphate; Mannitol; D-Mannitol 1-phosphate; alpha,alpha'-Trehalose 6-phosphate; Nitrogen; D-Sorbitol; alpha,alpha-Trehalose; D-Fructose 1-phosphate; Sorbitol 6-phosphate; D-Galactose 6-phosphate; N-Acetyl-D-galactosamine; Salicin; Sorbose; Chitobiose; Galactitol; D-Glucoside; D-Galactosamine; N-Acetylmuramate; Sorbose 1-phosphate; Maltose 6'-phosphate; 2-Amino-2-deoxy-D-gluconate; 6-Phospho-beta-D-glucosyl-(1,4)-D-glucose; Lactose 6'-phosphate; Arbutin; Arbutin 6-phosphate; Salicin 6-phosphate; Galactitol 1-phosphate; N-Acetyl-D-galactosamine 6-phosphate; D-Galactosamine 6-phosphate; 2-O-(alpha-D-Mannosyl)-D-glycerate; L-Ascorbate 6-phosphate; Fructoselysine; Fructoselysine 6-phosphate; Sucrose 6-phosphate; N-Acetylmuramic acid 6-phosphate; 2-O-(6-Phospho-alpha-mannosyl)-D-glycerate; D-Glucosaminate-6-phosphate; Glucoselysine; Glucoselysine-6-phosphate; N,N'-Diacetylchitobiose 6'-phosphate

The pathway described above: Phosphotransferase system (PTS) - Yersinia pseudotuberculosis YPIII (serotype O:3)
KEGG pathway ypy02060
Class: Environmental Information Processing > Membrane transport

The phosphoenolpyruvate (PEP)-dependent phosphotransferase system (PTS) is a major mechanism used by bacteria for uptake of carbohydrates, particularly hexoses, hexitols, and disaccharides, where the source of energy is from PEP. The PTS consists of two general components, enzyme I (EI) and histidine phosphocarrier protein (HPr), and of membrane-bound sugar specific permeases (enzymes II). Each enzyme II (EII) complex consists of one or two hydrophobic integral membrane domains (domains C and D) and two hydrophilic domains (domains A and B). EII complexes may exist as distinct proteins or as a single multidomain protein. The PTS catalyzes the uptake of carbohydrates and their conversion into their respective phosphoesters during transport. There are four successive phosphoryl transfers in the PTS. Initial autophosphorylation of EI, using PEP as a substrate, is followed by transfer of the phosphoryl group from EI to HPr. EIIA catalyzes the self-phosphoryl transfer from HPr after which the phosphoryl group is transferred to histidine or cysteine residues of EIIB. The sugar is transported through the membrane-bound EIIC and is phosphorylated by the appropriate sugar-specific EIIB.
